# De Novo Triacylglycerol Biosynthesis TG(20:0/i-20:0/a-17:0) (SMP0160003)

Organism: Bos taurus
Category: Metabolite Pathway / Metabolic
Propagated by homology from SMP0034316

## Description
A triglyceride (TG, triacylglycerol, TAG, or triacylglyceride) is an ester derived from glycerol and three fatty acids. Triglycerides are the main constituents of body fat in humans and other animals, as well as vegetable fat. They are also present in the blood to enable the bidirectional transference of adipose fat and blood glucose from the liver, and are a major component of human skin oils. (Wikipedia) De novo biosynthesis of triglycerides is also known as the phosphatidic acid pathway, and it is mainly associated with the liver and adipose tissue. All membrane-localized enzymes are coloured dark green in the image. First, dihydroxyacetone phosphate (or glycerone phosphate) from glycolysis is used by the cytosolic enzyme glycerol-3-phosphate dehydrogenase [NAD(+)] to synthesize sn-glycerol 3-phosphate. Second, the mitochondrial outer membrane enzyme glycerol-3-phosphate acyltransferase esterifies an acyl-group to the sn-1 position of sn-glycerol 3-phosphate to form 1-acyl-sn-glycerol 3-phosphate (lysophosphatidic acid or LPA). The next three steps are localized to the endoplasmic reticulum membrane. The enzyme 1-acyl-sn-glycerol-3-phosphate acyltransferase converts LPA into phosphatidic acid (1,2-diacyl-sn-glycerol 3-phosphate) by esterifying an acyl-group to the sn-2 position of the glycerol backbone. Next, magnesium-dependent phosphatidate phosphatase catalyzes the conversion of phosphatidic acid into diacylglycerol. Last, the enzyme diacylglycerol O-acyltransferase synthesizes triacylglycerol from diacylglycerol and a fatty acyl-CoA.

## Proteins
Glycerol-3-phosphate dehydrogenase [NAD(+)], cytoplasmic (GPD1, Q5EA88)

## Metabolites
Anteisoheptadecanoyl-CoA; Coenzyme A; DG(20:0/i-20:0/0:0); Dihydroxyacetone phosphate; Eicosanoyl-CoA; Glycerol 3-phosphate; Hydrogen Ion; Isoeicosanoyl-CoA; LysoPA(20:0/0:0); NAD; NADH; PA(20:0/i-20:0); Phosphate; TG(20:0/i-20:0/a-17:0); Water

## Reactions among these elements
1. Dihydroxyacetone phosphate + NADH => Glycerol 3-phosphate + NAD; catalysed by Glycerol-3-phosphate dehydrogenase [NAD(+)], cytoplasmic (GPD1)
2. Eicosanoyl-CoA + Glycerol 3-phosphate => Coenzyme A + LysoPA(20:0/0:0); catalysed by Glycerol-3-phosphate acyltransferase (GNPAT)
3. LysoPA(20:0/0:0) + Isoeicosanoyl-CoA => Coenzyme A + PA(20:0/i-20:0); catalysed by 1-Acyl-sn-glycerol-3-phosphate acyltransferase (AGPAT1)
4. PA(20:0/i-20:0) + Water => DG(20:0/i-20:0/0:0) + Phosphate; catalysed by Phosphatidate phosphatase
5. DG(20:0/i-20:0/0:0) + Anteisoheptadecanoyl-CoA => TG(20:0/i-20:0/a-17:0) + Coenzyme A; catalysed by Diacylglycerol O-acyltransferase

## References
PMID 16305752, PMID 16276094, PMID 11860120, PMID 19393038, PMID 11827942, PMID 12077321